One subsystem of 652.6 (emmamglass/ProbioticsAndWomensHealth), a genome-scale metabolic model of Aeromonas schubertii: 3 reactions and 4 genes.
The model file names no subsystems; reactions are grouped by the subsystem or pathway that their identifiers have in BiGG, VMH, KEGG or MetaCyc, so a group may be only a fragment of its pathway.
Identifiers like bmb:BruAb1_1314 are KEGG genes, often of other species, which seem to stand in for this genome's matching genes.

reaction | equation | compartment | EC | gene rule | PMID
Acyl-Coa Oxidase | O2 + Hexanoyl-CoA => H2O2 + (2E)-Hexenoyl-CoA | cytosol | 1.3.3.6 | bmb:BruAb1_1314 or fnu:FN1424 or asr:WL1483_1965 or asr:WL1483_906 | -
Acyl-Coa Oxidase | O2 + Myristoyl-CoA => H2O2 + (2E)-Tetradecenoyl-CoA | cytosol | 1.3.3.6 | asr:WL1483_1965 or asr:WL1483_906 | -
Acyl-Coa Oxidase | O2 + Palmitoyl-CoA => H2O2 + (2E)-Hexadecenoyl-CoA | cytosol | 1.3.3.6 | asr:WL1483_1965 or asr:WL1483_906 | -

Subsystem: fatty acid beta-oxidation II (peroxisome)